A KEGG organism pathway
Organism: Wolbachia endosymbiont of Cruorifilaria tuberocauda (Prokaryotes > Bacteria > Alphaproteobacteria > Wolbachia)
The steps and any description are KEGG's general ones. This genome's genes are matched to them by orthology.

## Interactions and regulation (reference wiring, genes placed by orthology)
- Key: -> activation, -| inhibition, => induced expression, =| repressed expression, --- binding, -+- dissociation, ..> indirect effect, -/- lost interaction, ... state change.
- dnaA => GOY13_01935 [dnaB]

## Genes
- GOY13_02370: endopeptidase La [K01338; EC 3.4.21.53]
- clpP (GOY13_02380): ATP-dependent Clp endopeptidase proteolytic subunit ClpP [K01358; EC 3.4.21.92]
- dnaA (GOY13_01620): chromosomal replication initiator protein DnaA [K02313]
- GOY13_01935: replicative DNA helicase [K02314; EC 5.6.2.3]
- GOY13_02415: PleD family two-component system response regulator [K02488; EC 2.7.7.65]
- GOY13_02405: UDP-N-acetylglucosamine--N-acetylmuramyl-(pentapeptide) pyrophosphoryl-undecaprenol N-acetylglucosamine transferase [K02563; EC 2.4.1.227]
- clpX (GOY13_02375): ATP-dependent Clp protease ATP-binding subunit ClpX [K03544]
- rseP (GOY13_00790): RIP metalloprotease RseP [K11749; EC 3.4.24.-]

Name of this pathway: Cell cycle - Caulobacter - Wolbachia endosymbiont of Cruorifilaria tuberocauda
KEGG pathway wet04112
Class: Cellular Processes > Cell growth and death

Cell cycle progression of Caulobacter crescentus is implemented by an elaborate transcriptional regulatory network. During the life cycle, Caulobacter divides asymmetrically producing two distinct cell types with specialized development programs. The sessile stalked cell immediately initiates a new round of division cycle, whereas the motile swarmer cell remains in the G1 phase for a defined interval before differentiating into the stalked cell and entering into the S phase. The division process is centered around three master regulator proteins, DnaA, GcrA, and CtrA. DnaA and GcrA together drive the synthesis of proteins needed to complete DNA replication. CtrA controls the transcription of a diverse group of genes, which are required for essential morphological, metabolic, and cell cycle events.
